Putative in Escherichia coli str. K-12 substr. MG1655
Subsystem of Escherichia coli str. K-12 substr. MG1655 (cnapy-org/metabolic-pathway-maps), a genome-scale metabolic model of Escherichia coli str. K-12 substr. MG1655. It holds 3 reactions and 5 genes.

reaction | equation | compartment | EC | gene rule | PMID
AMANK: N-acetyl-D-mannosamine kinase | N-Acetyl-D-mannosamine + ATP => N-Acetyl-D-mannosamine 6-phosphate + ADP + H+ | cytosol | 2.7.1.60 | nanK [b3222] | -
AMANAPEr: N-acetylmannosamine 6-phosphate epimerase | N-Acetyl-D-mannosamine 6-phosphate => N-Acetyl-D-glucosamine 6-phosphate | cytosol | 5.1.3.9 | nanE [b3223] | -
CBMKr: Carbamate kinase | ATP + CO2 + Ammonium => ADP + Carbamoyl phosphate + 2 H+ | cytosol | 2.7.2.2 | yqeA [b2874] or ybcF [b0521] or yahI [b0323] | -